Terpenoid backbone biosynthesis in Deinococcus peraridilitoris DSM 19664
Subsystem of KBase model GCF_000317835.1, a genome-scale metabolic model of Deinococcus peraridilitoris DSM 19664. It holds 13 reactions and 9 genes.
The model file names no subsystems; reactions are grouped by the subsystem or pathway that their identifiers have in BiGG, VMH, KEGG or MetaCyc, so a group may be only a fragment of its pathway.

1. dimethyallyl diphosphate:NADP+ oxidoreductase, EC 1.17.1.2
   NADPH + H+ + 1-Hydroxy-2-methyl-2-butenyl 4-diphosphate -> H2O + NADP + DMAPP  (cytosol)
   Genes: DEIPE_RS15610
   KEGG R07219

2. Isopentenyl-diphosphate delta3-delta2-isomerase, EC 5.3.3.2
   Isopentenyldiphosphate <-> DMAPP  (cytosol)
   Genes: DEIPE_RS14120
   KEGG R01123

3. Dimethylallyl-diphosphate:isopentenyl-diphosphate, EC 2.5.1.1
   Isopentenyldiphosphate + DMAPP -> PPi + H+ + Geranyldiphosphate  (cytosol)
   Genes: DEIPE_RS00830 and DEIPE_RS15900
   KEGG R01658

4. Geranyl-diphosphate:isopentenyl-diphosphate geranyltrans-transferase, EC 2.5.1.10
   Isopentenyldiphosphate + Geranyldiphosphate -> PPi + H+ + Farnesyldiphosphate  (cytosol)
   Genes: DEIPE_RS00830 and DEIPE_RS15900
   KEGG R02003

5. trans,trans-Farnesyl-diphosphate:isopentenyl-diphosphate farnesyltranstransferase, EC 2.5.1.29
   Isopentenyldiphosphate + Farnesyldiphosphate -> PPi + H+ + Geranylgeranyl diphosphate  (cytosol)
   Genes: DEIPE_RS00830 or DEIPE_RS15900
   KEGG R02061

6. Undecaprenyl diphosphate synthase, EC 2.5.1.31
   8 Isopentenyldiphosphate + Farnesyldiphosphate <-> 8 PPi + 8 H+ + Bactoprenyl diphosphate  (cytosol)
   Genes: DEIPE_RS05530

7. 1-Deoxy-D-xylulose-5-phosphate isomeroreductase, EC 1.1.1.267
   NADP + 2-C-methyl-D-erythritol4-phosphate <-> NADPH + H+ + 1-deoxy-D-xylulose5-phosphate  (cytosol)
   Genes: DEIPE_RS16755
   KEGG R05688

8. 1-hydroxy-2-methyl-2-(E)-butenyl 4-diphosphate reductase (dmpp), EC 1.17.1.2
   NADH + H+ + 1-Hydroxy-2-methyl-2-butenyl 4-diphosphate -> H2O + NAD + DMAPP  (cytosol)
   Genes: DEIPE_RS15610
   KEGG R08210

9. isopentenyl-diphosphate:NAD+ oxidoreductase, EC 1.17.1.2
   NADH + H+ + 1-Hydroxy-2-methyl-2-butenyl 4-diphosphate -> H2O + NAD + Isopentenyldiphosphate  (cytosol)
   Genes: DEIPE_RS15610
   KEGG R08209

10. CTP: 2-C-Methyl-D-erythritol 4-phosphate cytidylyltransferase, EC 2.7.7.60
   CTP + 2-C-methyl-D-erythritol4-phosphate <-> PPi + 4--cytidine5-diphospho-2-C-methyl-D-erythritol  (cytosol)
   Genes: DEIPE_RS14450
   KEGG R05633

11. ATP:4-(Cytidine 5'-diphospho)-2-C-methyl-D-erythritol 2-phosphotransferase, EC 2.7.1.148
   ATP + 4--cytidine5-diphospho-2-C-methyl-D-erythritol <-> ADP + H+ + 2-phospho-4--cytidine5-diphospho-2-C-methyl-D-erythritol  (cytosol)
   Genes: DEIPE_RS14445
   KEGG R05634

12. 2-Phospho-4-(cytidine 5'-diphospho)-2-C-methyl-D-erythritol CMP-lyase (cyclizing), EC 4.6.1.12
   2-phospho-4--cytidine5-diphospho-2-C-methyl-D-erythritol <-> CMP + 2-C-methyl-D-erythritol2-4-cyclodiphosphate  (cytosol)
   Genes: DEIPE_RS05055
   KEGG R05637

13. isopentenyl-diphosphate:NAD(P)+ oxidoreductase, EC 1.17.1.2
   NADPH + H+ + 1-Hydroxy-2-methyl-2-butenyl 4-diphosphate -> H2O + NADP + Isopentenyldiphosphate  (cytosol)
   Genes: DEIPE_RS15610
   KEGG R05884

Genes: DEIPE_RS15610, DEIPE_RS00830, DEIPE_RS15900, DEIPE_RS16755, DEIPE_RS14120, DEIPE_RS05055, DEIPE_RS14445, DEIPE_RS14450, DEIPE_RS05530